Oscillatoria-nigro-viridis (paromita98/RECONSTRUCTION-OF-GENOME-SCALE-METABOLIC-MODEL): NAD salvage pathway V (PNC V cycle)
Organism: an organism or community that the file does not name
7 reactions and 3 genes.

reaction | equation | compartment | EC | gene rule | PMID
rxn00105_c0: ATP:nicotinamide-nucleotide adenylyltransferase | ATP + Nicotinamide ribonucleotide <=> PPi + NAD | cytosol | 2.7.7.18 | - | -
rxn00938_c0: Nicotinamide amidohydrolase | H2O + Nicotinamide => NH3 + Niacin | cytosol | 3.5.1.19 | NC_019729_1_3429930_3428476 | -
rxn01265_c0: Nicotinate D-ribonucleotide:diphosphate phosphoribosyltransferase | PRPP + Niacin => PPi + Nicotinate ribonucleotide | cytosol | 6.3.4.21, 2.4.2.11 | NC_019729_1_7156928_7155657 | -
rxn02155_c0: ATP:nicotinamide-nucleotide adenylyltransferase | ATP + Nicotinate ribonucleotide <=> PPi + Deamido-NAD | cytosol | 2.7.7.18 | - | -
rxn00138_c0: deamido-NAD+:ammonia ligase (AMP-forming) | NH3 + ATP + Deamido-NAD => PPi + 2 H+ + NAD + AMP | cytosol | 6.3.5.1 | NC_019729_1_7153598_7151868 | -
rxn00190_c0: Deamido-NAD+:L-glutamine amido-ligase (AMP-forming) | H2O + ATP + L-Glutamine + Deamido-NAD => PPi + 2 H+ + NAD + L-Glutamate + AMP | cytosol | 6.3.5.1 | NC_019729_1_7153598_7151868 | -
rxn08981_c0: nicotinic acid mononucleotide pyrophosphorylase | H2O + ATP + PRPP + Niacin => PPi + Phosphate + H+ + ADP + Nicotinate ribonucleotide | cytosol | 6.3.4.21, 2.4.2.11 | NC_019729_1_7156928_7155657 | -

Genes: NC_019729_1_7153598_7151868, NC_019729_1_3429930_3428476, NC_019729_1_7156928_7155657